Terpenoid backbone biosynthesis in Alistipes sp cv1 ERR1022444
Subsystem of AGORA2 Alistipes sp cv1 ERR1022444, a genome-scale metabolic model of Alistipes sp cv1 ERR1022444, version 2.01. It holds 14 reactions and 14 genes.

1. 1-deoxy-D-xylulose 5-phosphate synthase (DXPS), EC 4.1.3.37
   Glyceraldehyde 3-phosphate + H+ + Pyruvate => CO2 + 1-deoxy-D-xylulose 5-phosphate  (cytosol)
   Genes: Alistipes_sp_cv1_ERR1022444.RAST.CDS.6135 or Alistipes_sp_cv1_ERR1022444.RAST.CDS.3562

2. 1-deoxy-D-xylulose reductoisomerase, reversible (DXPRIr), EC 1.1.1.267
   1-deoxy-D-xylulose 5-phosphate + H+ + NADPH <=> 2-C-methyl-D-erythritol 4-phosphate + NADP+  (cytosol)
   Genes: Alistipes_sp_cv1_ERR1022444.RAST.CDS.1983 or Alistipes_sp_cv1_ERR1022444.RAST.CDS.4113

3. 2-C-methyl-D-erythritol 4-phosphate cytidylyltransferase (MEPCT), EC 2.7.7.60
   2-C-methyl-D-erythritol 4-phosphate + CTP + H+ => 4-(cytidine 5-diphospho)-2-C-methyl-D-erythritol + Diphosphate  (cytosol)
   Genes: Alistipes_sp_cv1_ERR1022444.RAST.CDS.5347

4. 4-(cytidine 5-diphospho)-2-C-methyl-D-erythritol kinase (CDPMEK), EC 2.7.1.148
   4-(cytidine 5-diphospho)-2-C-methyl-D-erythritol + ATP => 2-phospho-4-(cytidine 5-diphospho)-2-C-methyl-D-erythritol + ADP + H+  (cytosol)
   Genes: Alistipes_sp_cv1_ERR1022444.RAST.CDS.3216 or Alistipes_sp_cv1_ERR1022444.RAST.CDS.3032

5. 2-C-methyl-D-erythritol 2,4-cyclodiphosphate synthase (MECDPS), EC 4.6.1.12
   2-phospho-4-(cytidine 5-diphospho)-2-C-methyl-D-erythritol => 2-C-methyl-D-erythritol 2,4-cyclodiphosphate + CMP  (cytosol)
   Genes: Alistipes_sp_cv1_ERR1022444.RAST.CDS.3480 or Alistipes_sp_cv1_ERR1022444.RAST.CDS.846

6. 2C-methyl-D-erythritol 2,4 cyclodiphosphate dehydratase (MECDPDH2), EC 1.17.7.1
   2-C-methyl-D-erythritol 2,4-cyclodiphosphate + NADH => 1-hydroxy-2-methyl-2-(E)-butenyl 4-diphosphate + H2O + NAD+  (cytosol)

7. 1-hydroxy-2-methyl-2-(E)-butenyl 4-diphosphate reductase (dmpp) (DMPPS), EC 1.17.1.2
   1-hydroxy-2-methyl-2-(E)-butenyl 4-diphosphate + H+ + NADH => Dimethylallyl diphosphate + H2O + NAD+  (cytosol)
   Genes: Alistipes_sp_cv1_ERR1022444.RAST.CDS.4786 or Alistipes_sp_cv1_ERR1022444.RAST.CDS.2802

8. isopentenyl-diphosphateNAD(P)+ oxidoreductase (IPDPS2), EC 1.17.1.2
   1-hydroxy-2-methyl-2-(E)-butenyl 4-diphosphate + H+ + NADPH => H2O + Isopentenyl diphosphate + NADP+  (cytosol)
   Genes: Alistipes_sp_cv1_ERR1022444.RAST.CDS.2802 or Alistipes_sp_cv1_ERR1022444.RAST.CDS.4786

9. geranylgeranyltranstransferase (GGTT), EC 2.5.1.81
   2-trans,6-trans,10-trans-geranylgeranyl diphosphate(3-) + Isopentenyl diphosphate => all-trans-Pentaprenyl diphosphate + Diphosphate  (cytosol)
   Genes: Alistipes_sp_cv1_ERR1022444.RAST.CDS.5305 or Alistipes_sp_cv1_ERR1022444.RAST.CDS.468

10. trans-pentaprenyltranstransferase (PPTT), EC 2.5.1.90
   Isopentenyl diphosphate + all-trans-Pentaprenyl diphosphate => all-trans-Hexaprenyl diphosphate + Diphosphate  (cytosol)
   Genes: Alistipes_sp_cv1_ERR1022444.RAST.CDS.5305 or Alistipes_sp_cv1_ERR1022444.RAST.CDS.468

11. trans-hexaprenyltranstransferase (HEXTT), EC 2.5.1.30
   all-trans-Hexaprenyl diphosphate + Isopentenyl diphosphate => all-trans-Heptaprenyl diphosphate + Diphosphate  (cytosol)
   Genes: Alistipes_sp_cv1_ERR1022444.RAST.CDS.5305 or Alistipes_sp_cv1_ERR1022444.RAST.CDS.468

12. di-trans,poly-cis-Decaprenyl-diphosphate:isopentenyl-diphosphate (IPDPUPT), EC 2.5.1.31
   7 Isopentenyl diphosphate + trans,trans,cis-Geranylgeranyl diphosphate => 7 Diphosphate + Undecaprenyl diphosphate  (cytosol)

13. prenyl transferase (PREN), EC 2.5.1.30
   Farnesyl diphosphate + 4 Isopentenyl diphosphate => all-trans-Heptaprenyl diphosphate + 4 Diphosphate  (cytosol)
   Genes: Alistipes_sp_cv1_ERR1022444.RAST.CDS.468

14. 1-Deoxy-D-xylulose kinase (DXYLK), EC 2.7.1
   ATP + 1-deoxy-D-xylulose => ADP + 1-deoxy-D-xylulose 5-phosphate + H+  (cytosol)
   Genes: Alistipes_sp_cv1_ERR1022444.RAST.CDS.230

Genes: Alistipes_sp_cv1_ERR1022444.RAST.CDS.3216, Alistipes_sp_cv1_ERR1022444.RAST.CDS.3032, Alistipes_sp_cv1_ERR1022444.RAST.CDS.4786, Alistipes_sp_cv1_ERR1022444.RAST.CDS.2802, Alistipes_sp_cv1_ERR1022444.RAST.CDS.1983, Alistipes_sp_cv1_ERR1022444.RAST.CDS.4113, Alistipes_sp_cv1_ERR1022444.RAST.CDS.6135, Alistipes_sp_cv1_ERR1022444.RAST.CDS.3562, Alistipes_sp_cv1_ERR1022444.RAST.CDS.230, Alistipes_sp_cv1_ERR1022444.RAST.CDS.5305, Alistipes_sp_cv1_ERR1022444.RAST.CDS.468, Alistipes_sp_cv1_ERR1022444.RAST.CDS.3480, Alistipes_sp_cv1_ERR1022444.RAST.CDS.846, Alistipes_sp_cv1_ERR1022444.RAST.CDS.5347